AOryzifermentans (Anna-cell/mimeco): PWY-8427
Organism: an organism or community that the file does not name
25 reactions and 3 genes.

1. (3R)-3-Hydroxybutanoyl-[acyl-carrier-protein] hydro-lyase, EC 4.2.1.59, 4.2.1.58, 4.2.1.60, 4.2.1.61
   (R)-3-Hydroxybutanoyl-[acyl-carrier protein] => H2O + But-2-enoyl-[acyl-carrier protein]  (cytosol)
   Genes: WP_414144931.1

2. 3-hydroxyacyl-[acyl-carrier-protein] dehydratase (n-C4:0), EC 4.2.1.59, 4.2.1.58, 4.2.1.60, 4.2.1.61
   (R)-3-Hydroxyacyl-[acyl-carrier protein] <=> H2O + But-2-enoyl-[acyl-carrier protein]  (cytosol)
   Genes: WP_414144931.1

3. (3R)-3-Hydroxybutanoyl-[acyl-carrier-protein] hydro-lyase, EC 2.3.1.86
   D-3-Hydroxyhexanoyl-[acp] <=> H2O + (2E)-Hexenoyl-[acp]  (cytosol)
   Genes: WP_089179205.1 or WP_414144931.1

4. (3R)-3-Hydroxypalmitoyl-[acyl-carrier-protein] hydro-lyase, EC 2.3.1.86
   R-3-hydroxypalmitoyl-acyl-carrierprotein- <=> H2O + (2E)-Hexadecenoyl-[acp]  (cytosol)
   Genes: WP_089179205.1 or WP_414144931.1

5. (3R)-3-Hydroxybutanoyl-[acyl-carrier-protein] hydro-lyase, EC 2.3.1.86
   (R)-3-Hydroxyoctanoyl-[acyl-carrier protein] => H2O + (2E)-Octenoyl-[acp]  (cytosol)
   Genes: WP_089179205.1 or WP_414144931.1

6. (3R)-3-Hydroxypalmitoyl-[acyl-carrier-protein] hydro-lyase, EC 2.3.1.86
   HMA <=> H2O + (2E)-Tetradecenoyl-[acp]  (cytosol)
   Genes: WP_089179205.1 or WP_414144931.1

7. (3R)-3-Hydroxypalmitoyl-[acyl-carrier-protein]:NADP+ oxidoreductase, EC 2.3.1.86
   NADP + R-3-hydroxypalmitoyl-acyl-carrierprotein- <=> H+ + NADPH + 3-oxohexadecanoyl-acp  (cytosol)
   Genes: WP_089178930.1 or WP_089179205.1

8. (3R)-3-Hydroxyhexanoyl-[acyl-carrier-protein]:NADP+ oxidoreductase, EC 2.3.1.86
   NADP + D-3-Hydroxyhexanoyl-[acp] <=> H+ + NADPH + 3-Oxohexanoyl-[acp]  (cytosol)
   Genes: WP_089178930.1 or WP_089179205.1

9. (3R)-3-Hydroxydecanoyl-[acyl-carrier-protein]:NADP+ oxidoreductase, EC 2.3.1.86
   H+ + NADPH + 3-oxodecanoyl-acp => NADP + (R)-3-Hydroxydecanoyl-[acyl-carrier protein]  (cytosol)
   Genes: WP_089178930.1 or WP_089179205.1

10. (3R)-3-Hydroxybutanoyl-[acyl-carrier-protein] hydro-lyase, EC 2.3.1.86
   (R)-3-Hydroxydecanoyl-[acyl-carrier protein] <=> H2O + (2E)-Decenoyl-[acp]  (cytosol)
   Genes: WP_089179205.1 or WP_414144931.1

11. (3R)-3-Hydroxybutanoyl-[acyl-carrier protein]:NADP+ oxidoreductase, EC 2.3.1.86
   NADP + (R)-3-Hydroxybutanoyl-[acyl-carrier protein] <=> H+ + NADPH + Acetoacetyl-ACP  (cytosol)
   Genes: WP_089178930.1 or WP_089179205.1

12. (3R)-3-Hydroxydodecanoyl-[acyl-carrier-protein]:NADP+ oxidoreductase, EC 2.3.1.86
   NADP + D-3-Hydroxydodecanoyl-[acp] <=> H+ + NADPH + 3-oxododecanoyl-acp  (cytosol)
   Genes: WP_089178930.1 or WP_089179205.1

13. (3R)-3-Hydroxyoctanoyl-[acyl-carrier-protein]:NADP+ oxidoreductase, EC 2.3.1.86
   NADP + (R)-3-Hydroxyoctanoyl-[acyl-carrier protein] <=> H+ + NADPH + 3-oxooctanoyl-acp  (cytosol)
   Genes: WP_089178930.1 or WP_089179205.1

14. (3R)-3-Hydroxytetradecanoyl-[acyl-carrier-protein]:NADP+ oxidoreductase, EC 2.3.1.86
   NADP + HMA <=> H+ + NADPH + 3-oxotetradecanoyl-acp  (cytosol)
   Genes: WP_089178930.1 or WP_089179205.1

15. (3R)-3-Hydroxypalmitoyl-[acyl-carrier protein] hydro-lyase, EC 4.2.1.59, 4.2.1.58, 4.2.1.60, 4.2.1.61
   R-3-hydroxypalmitoyl-acyl-carrierprotein- <=> H2O + 2-Hexadecenoyl-[acyl-carrier protein]  (cytosol)
   Genes: WP_414144931.1

16. 3-oxoacyl-[acyl-carrier-protein] reductase (n-C12:1), EC 1.1.1.100
   H+ + NADPH + 3-oxo-cis-dodec-5-enoyl-[acyl-carrier protein] <=> NADP + (R)-3-hydroxy-cis-dodec-5-enoyl-[acyl-carrier protein]  (cytosol)
   Genes: WP_089178930.1

17. 3-hydroxyacyl-[acyl-carrier-protein] dehydratase (n-C12:1), EC 4.2.1.59, 4.2.1.58, 4.2.1.60, 4.2.1.61
   (R)-3-hydroxy-cis-dodec-5-enoyl-[acyl-carrier protein] => H2O + trans-3-cis-5-dodecenoyl-[acyl-carrier protein]  (cytosol)
   Genes: WP_414144931.1

18. 3-oxoacyl-[acyl-carrier-protein] reductase (n-C14:1), EC 1.1.1.100
   H+ + NADPH + 3-oxo-cis-myristol-7-eoyl-[acyl-carrier protein] <=> NADP + (R)-3-hydroxy-cis-myristol-7-eoyl-[acyl-carrier protein]  (cytosol)
   Genes: WP_089178930.1

19. 3-hydroxyacyl-[acyl-carrier-protein] dehydratase (n-C14:1), EC 4.2.1.59, 4.2.1.58, 4.2.1.60, 4.2.1.61
   (R)-3-hydroxy-cis-myristol-7-eoyl-[acyl-carrier protein] => H2O + trans-3-cis-7-myristoleoyl-[acyl-carrier protein]  (cytosol)
   Genes: WP_414144931.1

20. 3-oxoacyl-[acyl-carrier-protein] reductase (n-C16:1), EC 1.1.1.100
   H+ + NADPH + 3-oxo-cis-palm-9-eoyl-[acyl-carrier protein] <=> NADP + (R)-3-hydroxy-cis-palm-9-eoyl-[acyl-carrier protein]  (cytosol)
   Genes: WP_089178930.1

21. 3-hydroxyacyl-[acyl-carrier-protein] dehydratase (n-C16:1), EC 4.2.1.59, 4.2.1.58, 4.2.1.60, 4.2.1.61
   (R)-3-hydroxy-cis-palm-9-eoyl-[acyl-carrier protein] => H2O + trans-3-cis-9-palmitoleoyl-[acyl-carrier protein]  (cytosol)
   Genes: WP_414144931.1

22. 3-oxoacyl-[acyl-carrier-protein] reductase (n-C18:0), EC 1.1.1.100
   H+ + NADPH + 3-Oxooctadecanoyl-[acyl-carrier protein] <=> NADP + R-3-Hydroxyoctadecanoyl-acyl-carrierprotein-  (cytosol)
   Genes: WP_089178930.1

23. 3-hydroxyacyl-[acyl-carrier-protein] dehydratase (n-C18:0), EC 4.2.1.59, 4.2.1.58, 4.2.1.60, 4.2.1.61
   R-3-Hydroxyoctadecanoyl-acyl-carrierprotein- => H2O + trans-octadec-2-enoyl-[acyl-carrier protein]  (cytosol)
   Genes: WP_414144931.1

24. 3-oxoacyl-[acyl-carrier-protein] reductase (n-C18:1), EC 1.1.1.100
   H+ + NADPH + 3-oxo-cis-vacc-11-enoyl-[acyl-carrier protein] <=> NADP + (R)-3-hydroxy-cis-vacc-11-enoyl-[acyl-carrier protein]  (cytosol)
   Genes: WP_089178930.1

25. 3-hydroxyacyl-[acyl-carrier-protein] dehydratase (n-C18:1), EC 4.2.1.59, 4.2.1.58, 4.2.1.60, 4.2.1.61
   (R)-3-hydroxy-cis-vacc-11-enoyl-[acyl-carrier protein] => H2O + trans-3-cis-11-vacceoyl-[acyl-carrier protein]  (cytosol)
   Genes: WP_414144931.1